Pathway: Glycerophospholipid metabolism - Verrucosispora sp. TAA-831
KEGG pathway vet00564
Organism: Verrucosispora sp. TAA-831 (Prokaryotes > Bacteria > Actinomycetota > Micromonospora)
Projected from a reference pathway through KEGG orthologs, so not all of it need apply to this organism.
Only part of this genome's gene assignments is listed here.
Class: Metabolism > Lipid metabolism

## Phosphatidylcholine (PC) biosynthesis, PE => PC (module M00091, complete in this genome)
1) Phosphatidylethanolamine => Phosphatidyl-N-methylethanolamine. S-Adenosyl-L-methionine + Phosphatidylethanolamine <=> S-Adenosyl-L-homocysteine + Phosphatidyl-N-methylethanolamine (R02056, EC 2.1.1.17). Catalysed by phosphatidylethanolamine/phosphatidyl-N-methylethanolamine N-methyltransferase: ACQVFL_19665.
2) Phosphatidyl-N-methylethanolamine => Phosphatidyl-N-dimethylethanolamine. S-Adenosyl-L-methionine + Phosphatidyl-N-methylethanolamine <=> S-Adenosyl-L-homocysteine + Phosphatidyl-N-dimethylethanolamine (R03424, EC 2.1.1.71). Catalysed by phosphatidylethanolamine/phosphatidyl-N-methylethanolamine N-methyltransferase: ACQVFL_19665.
3) Phosphatidyl-N-dimethylethanolamine => Phosphatidylcholine. S-Adenosyl-L-methionine + Phosphatidyl-N-dimethylethanolamine <=> S-Adenosyl-L-homocysteine + Phosphatidylcholine (R01320, EC 2.1.1.71). Catalysed by phosphatidylethanolamine/phosphatidyl-N-methylethanolamine N-methyltransferase: ACQVFL_19665.

## Further reactions
  sn-Glycerol 3-phosphate <=> Glycerone phosphate. sn-Glycerol 3-phosphate + NAD+ <=> Glycerone phosphate + NADH + H+ (R00842, EC 1.1.1.94). Catalysed by glycerol-3-phosphate dehydrogenase (NAD(P)+): ACQVFL_06810.
  sn-Glycerol 3-phosphate <=> Glycerone phosphate. sn-Glycerol 3-phosphate + NADP+ <=> Glycerone phosphate + NADPH + H+ (R00844, EC 1.1.1.94). Catalysed by glycerol-3-phosphate dehydrogenase (NAD(P)+): ACQVFL_06810.
  CDP-diacylglycerol => Phosphatidylglycerophosphate. CDP-diacylglycerol + sn-Glycerol 3-phosphate <=> CMP + Phosphatidylglycerophosphate (R01801, EC 2.7.8.5). Catalysed by CDP-diacylglycerol---glycerol-3-phosphate 3-phosphatidyltransferase: pgsA (ACQVFL_07530).

## Modules complete in this genome
  Phosphatidylcholine (PC) biosynthesis, PE => PC (M00091)
